One carbon pool by folate - Candidatus Hodgkinia cicadicola TETUND2
KEGG pathway hcd00670
Organism: Candidatus Hodgkinia cicadicola TETUND2 (Prokaryotes > Bacteria > Alphaproteobacteria > Hodgkinia)
Genes are placed on KEGG's reference pathway by orthology. The organism may not use every step.
Class: Metabolism > Metabolism of cofactors and vitamins

## Reactions
- 5-Methyltetrahydrofolate <=> Tetrahydrofolate. 5-Methyltetrahydrofolate + L-Homocysteine <=> Tetrahydrofolate + L-Methionine (R00946, EC 2.1.1.13). Catalysed by 5-methyltetrahydrofolate--homocysteine methyltransferase: metH (HCTETUND2_103).
- 5,10-Methylenetetrahydrofolate => 5-Methyltetrahydrofolate. 5-Methyltetrahydrofolate + NAD+ <=> 5,10-Methylenetetrahydrofolate + NADH + H+ (R07168, EC 1.5.1.54). Catalysed by methylenetetrahydrofolate reductase (NADH): metF (HCTETUND2_155).
